Generated by homology with MetaCyc database (JunGeng/Microbiota-D3): D-galactose degradation I (Leloir pathway)
Organism: Alistipes sp. HGB5
4 reactions and 4 genes.

1. mutarotase;galactose-1-epimerase;Aldose 1-epimerase;aldose-1-epimerase, EC 5.1.3.3
   beta-D-galactopyranose <-> alpha-D-galactopyranose  (system)
   Genes: WP_009598103.1

2. galactokinase, EC 2.7.1.6
   alpha-D-galactopyranose + ATP <-> ADP + alpha-D-galactose 1-phosphate + H+  (system)
   Genes: WP_009596961.1

3. UDP-glucose 4-epimerase;UDP-galactose 4-epimerase;UDP-D-glucose/UDP-D-galactose 4-epimerase;UDP-glucose-4-epimerase, EC 5.1.3.2
   UDP-alpha-D-glucose <-> UDP-alpha-D-galactose  (system)
   Genes: WP_009598423.1

4. phosphoglucomutase;alpha-phosphoglucomutase, EC 5.4.2.2
   alpha-D-glucopyranose 1-phosphate <-> D-glucose-6-phosphate  (system)
   Genes: WP_009598259.1